# D-Amino acid metabolism - Lactiplantibacillus plantarum subsp. plantarum P-8
KEGG pathway lpr00470
Organism: Lactiplantibacillus plantarum subsp. plantarum P-8 (Prokaryotes > Bacteria > Bacilli > Lactiplantibacillus)
Projected from a reference pathway through KEGG orthologs, so not all of it need apply to this organism.
Class: Metabolism > Metabolism of other amino acids

Reactions:
- L-Alanine <=> D-Alanine (R00401, EC 5.1.1.1). Catalysed by alanine racemase: LBP_cg0413.
- D-Alanine => D-Alanyl-D-alanine. ATP + 2 D-Alanine <=> ADP + Orthophosphate + D-Alanyl-D-alanine (R01150, EC 6.3.2.4). Catalysed by D-alanine-D-alanine ligase: LBP_cg1924.
- D-Alanine => O-D-Alanyl-poly(ribitol phosphate). ATP + D-Alanine + Poly(ribitol phosphate) <=> AMP + Diphosphate + O-D-Alanyl-poly(ribitol phosphate) (R02718, EC 6.1.1.13). Catalysed by D-alanine--poly(phosphoribitol) ligase subunit 1: LBP_cg1582; D-alanine--poly(phosphoribitol) ligase subunit 2: LBP_cg1073, LBP_cg1580.
- L-Aspartate <=> D-Aspartate (R00491, EC 5.1.1.13). Catalysed by aspartate racemase: LBP_cg1152.
- D-Glutamine => D-Glutamate. D-Glutamine + H2O <=> D-Glutamate + Ammonia (R01579, EC 3.5.1.2). Catalysed by phosphoribosylformylglycinamidine synthase subunit PurQ / glutaminase: LBP_cg2230.
- D-Glutamate => UDP-N-acetylmuramoyl-L-alanyl-D-glutamate. ATP + UDP-N-acetylmuramoyl-L-alanine + D-Glutamate <=> ADP + Orthophosphate + UDP-N-acetylmuramoyl-L-alanyl-D-glutamate (R02783, EC 6.3.2.9). Catalysed by UDP-N-acetylmuramoylalanine--D-glutamate ligase: LBP_cg1791.
- L-Glutamate <=> D-Glutamate (R00260, EC 5.1.1.3). Catalysed by glutamate racemase: LBP_cg1859.
- D-Serine <=> Pyruvate. D-Serine <=> Pyruvate + Ammonia (R00221, EC 4.3.1.18). Catalysed by D-serine dehydratase: LBP_cg2273.
- LL-2,6-Diaminoheptanedioate <=> meso-2,6-Diaminoheptanedioate (R02735, EC 5.1.1.7). Catalysed by diaminopimelate epimerase: LBP_cg1781.
- meso-2,6-Diaminoheptanedioate => L-Lysine. meso-2,6-Diaminoheptanedioate <=> L-Lysine + CO2 (R00451, EC 4.1.1.20). Catalysed by diaminopimelate decarboxylase: LBP_cg1319.
